Carbon fixation pathways in prokaryotes in Lactobacillus buchneri CD034
Subsystem of Path2Models BMID000000142799, a genome-scale metabolic model of Lactobacillus buchneri CD034. It holds 16 reactions and 26 genes.
The model assigns no subsystems; reactions are grouped by the KEGG pathway of their KEGG reaction, so a group may be only a fragment of its pathway. Arrows are two-way because the pipeline did not curate directions.

1. Acetyl-CoA:acetyl-CoA C-acetyltransferase, EC 2.3.1.16, 2.3.1.9
   CoA + acetoacetyl-CoA(4-) <-> 2 acetyl-CoA(4-)  (intracellular)
   Genes: LBUCD034_2162 or LBUCD034_2285

2. acetyl-CoA:phosphate acetyltransferase, EC 2.3.1.8
   CoA + acetyl phosphate(2-) <-> acetyl-CoA(4-) + phosphate  (intracellular)
   Genes: LBUCD034_1436

3. Acetyl-CoA:carbon-dioxide ligase (ADP-forming), EC 6.4.1.2
   H(+) + malonyl-CoA(5-) + ADP + phosphate <-> acetyl-CoA(4-) + ATP + bicarbonate  (intracellular)
   Genes: LBUCD034_1730 or LBUCD034_1731 or LBUCD034_1732 or LBUCD034_1734

4. pyruvate:ferredoxin 2-oxidoreductase (CoA-acetylating), EC 1.2.7.-, 1.2.7.1
   H(+) + CO(2) + reduced ferredoxin + acetyl-CoA(4-) <-> CoA + oxidized ferredoxin + pyruvate  (intracellular)
   Genes: LBUCD034_0781 or LBUCD034_0782 or LBUCD034_0783 or LBUCD034_0784

5. 2-oxoglutarate:ferredoxin oxidoreductase (decarboxylating), EC 1.2.7.3
   2 H(+) + CO(2) + 2 reduced ferredoxin + succinyl-CoA(5-) <-> CoA + 2 oxidized ferredoxin + 2-oxoglutarate  (intracellular)
   Genes: LBUCD034_0784

6. ATP:pyruvate,phosphate phosphotransferase, EC 2.7.9.1
   pyruvate + ATP + phosphate <-> H(+) + diphosphate(3-) + AMP + phosphoenolpyruvate  (intracellular)
   Genes: LBUCD034_1976

7. phosphate:oxaloacetate carboxy-lyase (adding phosphate;phosphoenolpyruvate-forming), EC 4.1.1.31
   H(+) + oxaloacetate + phosphate <-> CO(2) + H2O + phosphoenolpyruvate  (intracellular)
   Genes: LBUCD034_0886

8. ATP:pyruvate,water phosphotransferase, EC 2.7.9.2
   H2O + pyruvate + ATP <-> 2 H(+) + AMP + phosphoenolpyruvate + phosphate  (intracellular)
   Genes: LBUCD034_1164

9. ATP:acetate phosphotransferase, EC 2.7.2.1, 2.7.2.15
   acetyl phosphate(2-) + ADP <-> acetate + ATP  (intracellular)
   Genes: LBUCD034_1088 or LBUCD034_2204

10. Succinate:(acceptor) oxidoreductase, EC 1.3.5.1, 1.3.99.1
   H(+) + succinate(2-) + FAD <-> H(+) + FADH2 + fumarate(2-)  (intracellular)
   Genes: LBUCD034_0192

11. (S)-malate hydro-lyase (fumarate-forming), EC 4.2.1.2
   H2O + fumarate(2-) <-> (S)-malate  (intracellular)
   Genes: LBUCD034_2369

12. 5-methyltetrahydrofolate:NAD+ oxidoreductase, EC 1.5.1.20
   H(+) + NADH(2-) + (6R)-5,10-methylenetetrahydrofolate <-> 5-methyltetrahydrofolate(2-) + NAD(+)  (intracellular)
   Genes: LBUCD034_0366

13. (S)-3-Hydroxybutanoyl-CoA:NAD+ oxidoreductase, EC 1.1.1.157, 1.1.1.211, 1.1.1.35
   H(+) + NADH(2-) + acetoacetyl-CoA(4-) <-> (S)-3-hydroxybutanoyl-CoA(4-) + NAD(+)  (intracellular)
   Genes: LBUCD034_0049 or LBUCD034_0161 or LBUCD034_2391

14. 5,10-methylenetetrahydrofolate:NADP+ oxidoreductase, EC 1.5.1.5
   (6R)-5,10-methylenetetrahydrofolate + NADP(+) <-> (6R)-5,10-methenyltetrahydrofolate + NADPH  (intracellular)
   Genes: LBUCD034_1281

15. 5,10-Methenyltetrahydrofolate 5-hydrolase (decyclizing), EC 3.5.4.9, 6.3.4.3
   H2O + (6R)-5,10-methenyltetrahydrofolate <-> H(+) + 10-formyltetrahydrofolate(2-)  (intracellular)
   Genes: LBUCD034_1281

16. Formate:tetrahydrofolate ligase (ADP-forming), EC 3.5.4.9, 6.3.4.3
   ATP + formate + (6S)-5,6,7,8-tetrahydrofolate <-> 10-formyltetrahydrofolate(2-) + ADP + phosphate  (intracellular)
   Genes: LBUCD034_1217 or LBUCD034_0411 or LBUCD034_0412